Inositol phosphate metabolism in Mus musculus
Subsystem of mouse brain-specific GEM (BaloniLab/iMiceBrain), a genome-scale metabolic model of Mus musculus. It holds 62 reactions and 87 genes.

reaction | equation | compartment | EC | gene rule | PMID
PMI12346PHn: 5-diphosphoinositol-1,2,3,4,6-pentakisphosphate diphosphohydrolase, nuclear | 5-Diphosphoinositol Pentakisphosphate + H2O → Myo-Inositol Hexakisphosphate + H+ + Orthophosphate | nucleus | 3.6.1.52 | Ip6k2 or Ip6k1 or Ip6k3 | -
MI1PS: Myo Inositol 1 phosphate synthase | D-Glucose 6-Phosphate → 1D-Myo-Inositol 1-Phosphate | cytoplasm | 5.5.1.4 | Isyna1 | -
MI1PP: Myo-inositol 1-phosphatase | H2O + 1D-Myo-Inositol 1-Phosphate → Orthophosphate + Myo-Inositol | cytoplasm | 3.1.3.25 | Impa1 or Impa2 or Mtmr1 or Mtmr2 | -
INOSTO: Myo-Inositol:oxygen oxidoreductase | Oxygen + Myo-Inositol → H+ + H2O + D-Glucuronate | cytoplasm | 1.13.99.1 | Miox | -
MI3PS: 1D-myo-inositol-3-phosphate lyase (isomerizing) | D-Glucose 6-Phosphate → 1D-Myo-Inositol 3-Phosphate | cytoplasm | 5.5.1.4 | Isyna1 | -
MI3PP: 1D-myo-Inositol 3-phosphate phosphohydrolase | H2O + 1D-Myo-Inositol 3-Phosphate → Orthophosphate + Myo-Inositol | cytoplasm | 3.1.3.25 | Impa1 or Impa2 | -
MI4PP: 1D-myo-Inositol 4-phosphate phosphohydrolase | H2O + 1D-Myo-Inositol 4-Phosphate → Orthophosphate + Myo-Inositol | cytoplasm | 3.1.3.25 | Impa1 or Impa2 | -
MI14PP: D-myo-Inositol-1,4-bisphosphate 1-phosphohydrolase | H2O + (1R,2R,3R,4R,5R,6S)-2,3,5,6-Tetrahydroxy-4-(Phosphonatooxy)Cyclohexyl Phosphate → Orthophosphate + 1D-Myo-Inositol 4-Phosphate | cytoplasm | 3.1.3.57 | Inpp1 | -
PI3P4K: Phosphatidylinositol 3-phosphate 4-kinase | ATP + 1-Phosphatidyl-1D-Myo-Inositol 3-Phosphate → H+ + ADP + 1-Phosphatidyl-1D-Myo-Inositol 3,4-Bisphosphate | cytoplasm | - | Pi4k2a or Pi4ka or Pip5k1a or Pip5k1c or Pip5k1b or Pi4kb | -
PI34P5K: Phosphatidylinositol 3,4-bisphosphate 5-kinase | ATP + 1-Phosphatidyl-1D-Myo-Inositol 3,4-Bisphosphate → H+ + ADP + 1-Phosphatidyl-1D-Myo-Inositol 3,4,5-Trisphosphate | cytoplasm | - | Pip5k1a or Pip5k1c or Pip5k1b | -
PI345P5P: Phosphatidylinositol-3,4,5-trisphosphate 5-phosphatase | H2O + 1-Phosphatidyl-1D-Myo-Inositol 3,4,5-Trisphosphate → Orthophosphate + 1-Phosphatidyl-1D-Myo-Inositol 3,4-Bisphosphate | cytoplasm | - | Inpp5b or Inpp5j or Inpp5d or Inppl1 or Synj2 or Inpp5e or Synj1 or Inpp5a | -
HMR_6549: 1-Phosphatidyl-1D-Myo-Inositol-3, 4-Bisphosphate 4-Phosphohydrolase | H2O + 1-Phosphatidyl-1D-Myo-Inositol 3,4-Bisphosphate → Orthophosphate + 1-Phosphatidyl-1D-Myo-Inositol 3-Phosphate | cytoplasm | - | Inpp4a or Inpp4b | -
PI3P5K: Phosphatidylinositol 3-phosphate 5-kinase | ATP + 1-Phosphatidyl-1D-Myo-Inositol 3-Phosphate → H+ + ADP + 1-Phosphatidyl-1D-Myo-Inositol 3,5-Bisphosphate | cytoplasm | - | Pip5k1a or Pip5k1c or Pip5k1b | -
HMR_6595: 1-Phosphatidylinositol-4-Phosphate 5-Kinase | ATP + 1-Phosphatidyl-1D-Myo-Inositol 3,5-Bisphosphate → H+ + ADP + 1-Phosphatidyl-1D-Myo-Inositol 3,4,5-Trisphosphate | cytoplasm | - | Pip5k1b or Pip5k1a or Pip5kl1 or Pip5k1c | -
PI345P3P: Phosphatidylinositol-3,4,5-trisphosphate 3-phosphatase | H2O + 1-Phosphatidyl-1D-Myo-Inositol 3,4,5-Trisphosphate → Orthophosphate + Phosphatidylinositol 4,5-Bisphosphate | cytoplasm | - | Pten | -
PI45P3K: Phosphatidylinositol 4,5-bisphosphate 3-kinase | ATP + Phosphatidylinositol 4,5-Bisphosphate → H+ + ADP + 1-Phosphatidyl-1D-Myo-Inositol 3,4,5-Trisphosphate | cytoplasm | - | (Pik3cb and Pik3r1) or (Pik3cd and Pik3r3) or (Pik3r2 and Pik3ca) or (Pik3cd and Pik3r1) or (Pik3r2 and Pik3cb) or (Pik3r1 and Pik3ca) or (Hcst and Pik3cg) or (Pik3r5 and Pik3cg) or (Pik3r1 and Pik3cd) or (Pik3ca and Pik3r1) or (Pik3ca and Pik3r3) or (Pik3cb and Pik3r3) or (Pik3cd and Pik3r2) or (Pik3r1 and Pik3cb) | -
HMR_6558: Phosphatidylinositol-3, 4, 5-Trisphosphate 3-Phosphatase | H2O + 1-Phosphatidyl-1D-Myo-Inositol 3,4,5-Trisphosphate → Orthophosphate + 1-Phosphatidyl-1D-Myo-Inositol 3,5-Bisphosphate | cytoplasm | - | Tpte or Pten | -
HMR_6545: HMR 6545 | H2O + 1-Phosphatidyl-1D-Myo-Inositol 3,5-Bisphosphate → Orthophosphate + 1-Phosphatidyl-1D-Myo-Inositol 3-Phosphate | cytoplasm | - | Mtmr7 or Phpt1 or Mtmr1 or Mtmr2 or Mtmr6 or Tns2 or Nt5dc3 or Fig4 or Plppr5 or Nt5c or Sgpp1 or Ctdspl2 or Ptprq or Dusp11 or Ptpdc1 or Plpp7 or Sgpp2 or Mtmr14 or Inppl1 or Pmpca or Inpp5f or Nt5m or Plpp6 or Sacm1l or Mdp1 | -
PI45PLC: Phosphatidylinositol 4,5-bisphosphate phospholipase C | H2O + Phosphatidylinositol 4,5-Bisphosphate → H+ + Diglyceride + 1D-Myo-Inositol 1,4,5-Trisphosphate | cytoplasm | - | Plcb1 or Plcg2 or Plch2 or Plcd3 or Plcz1 or Plcd4 or Plcb2 or Plcg1 or Plce1 or Plcd1 or Plcb4 or Plcb3 or Plcl1 or Plcxd2 or Plch1 | -
MI145PK: Inositol-1,4,5-trisphosphate 3-kinase | ATP + 1D-Myo-Inositol 1,4,5-Trisphosphate → H+ + ADP + 1D-Myo-Inositol 1,3,4,5-Tetrakisphosphate | cytoplasm | - | Itpka or Itpkc or Itpkb | -
MI1345PP: D-myo-Inositol 1,3,4,5-tetrakisphosphate 5-phosphohydrolase | H2O + 1D-Myo-Inositol 1,3,4,5-Tetrakisphosphate → Orthophosphate + 1D-Myo-Inositol 1,3,4-Trisphosphate | cytoplasm | - | Inpp5d or Synj1 or Inppl1 or Inpp5j or Inpp5b or Inpp5e or Inpp5a | -
MI134PP: D-myo-Inositol 1,3,4-trisphosphate 1-phosphohydrolase | H2O + 1D-Myo-Inositol 1,3,4-Trisphosphate → Orthophosphate + 1D-Myo-Inositol 3,4-Bisphosphate | cytoplasm | 3.1.3.57 | Inpp1 | -
MI34PP: D-myo-Inositol-3,4-bisphosphate 4-phosphohydrolase | H2O + 1D-Myo-Inositol 3,4-Bisphosphate → Orthophosphate + 1D-Myo-Inositol 3-Phosphate | cytoplasm | 3.1.3.66 | Inpp4a or Inpp4b | -
ITKPK: Inositol-tetrakisphosphate 1-kinase | ATP + 1D-Myo-Inositol 1,3,4-Trisphosphate → H+ + ADP + 1D-Myo-Inositol 1,3,4,5-Tetrakisphosphate | cytoplasm | - | Itpk1 | -
MITKP: D-myo-Inositol 1,3,4,5-tetrakisphosphate 3-phosphohydrolase | H2O + 1D-Myo-Inositol 1,3,4,5-Tetrakisphosphate → Orthophosphate + 1D-Myo-Inositol 1,4,5-Trisphosphate | cytoplasm | - | Minpp1 | -
MI145PP: D-myo-Inositol-1,4,5-trisphosphate 5-phosphohydrolase | H2O + 1D-Myo-Inositol 1,4,5-Trisphosphate → Orthophosphate + (1R,2R,3R,4R,5R,6S)-2,3,5,6-Tetrahydroxy-4-(Phosphonatooxy)Cyclohexyl Phosphate | cytoplasm | - | Inpp5d or Synj1 or Inppl1 or Inpp5j or Inpp5b or Inpp5e or Inpp5a | -
MI14P4P: Inositol-1,4-bisphosphate 4-phosphatase | H2O + (1R,2R,3R,4R,5R,6S)-2,3,5,6-Tetrahydroxy-4-(Phosphonatooxy)Cyclohexyl Phosphate → Orthophosphate + 1D-Myo-Inositol 1-Phosphate | cytoplasm | - | - | -
MI134P4P: Inositol-1,3,4-trisphosphate 4-phosphatase | H2O + 1D-Myo-Inositol 1,3,4-Trisphosphate → Orthophosphate + 1D-Myo-Inositol 1,3-Bisphosphate | cytoplasm | 3.1.3.66 | - | -
MI13PP: Inositol-1,3-bisphosphate 3-phosphatase | H2O + 1D-Myo-Inositol 1,3-Bisphosphate → Orthophosphate + 1D-Myo-Inositol 1-Phosphate | cytoplasm | 3.1.3.64 | - | -
PI45P5P: Phosphatidylinositol-4,5-bisphosphate 5-phosphatase | H2O + Phosphatidylinositol 4,5-Bisphosphate → Orthophosphate + 1-Phosphatidyl-1D-Myo-Inositol 4-Phosphate | cytoplasm | - | Synj1 or Inpp5e or Ocrl or Synj2 or Inpp5b | -
PI4P3K: Phosphatidylinositol 4-phosphate 3-kinase | ATP + 1-Phosphatidyl-1D-Myo-Inositol 4-Phosphate → H+ + ADP + 1-Phosphatidyl-1D-Myo-Inositol 3,4-Bisphosphate | cytoplasm | - | (Pik3cb and Pik3r1) or (Pik3r2 and Pik3ca) or (Pik3cd and Pik3r2) or Pik3c2b or Pik3c2a or (Pik3cd and Pik3r3) or (Pik3cd and Pik3r1) or (Pik3cb and Pik3r3) or (Pik3r1 and Pik3ca) or Pik3c2g or (Pik3r2 and Pik3cb) or (Pik3r5 and Pik3cg) or (Pik3r1 and Pik3cd) or (Pik3ca and Pik3r3) or (Pik3ca and Pik3r1) or (Hcst and Pik3cg) or (Pik3r1 and Pik3cb) | -
HMR_6550: Phosphatidylinositol-3, 4, 5-Trisphosphate 3-Phosphatase | H2O + 1-Phosphatidyl-1D-Myo-Inositol 3,4-Bisphosphate → Orthophosphate + 1-Phosphatidyl-1D-Myo-Inositol 4-Phosphate | cytoplasm | - | Tpte or Pten | -
PI4PLC: Phosphatidylinositol 4-phosphate phospholipase C | H2O + 1-Phosphatidyl-1D-Myo-Inositol 4-Phosphate → H+ + (1R,2R,3R,4R,5R,6S)-2,3,5,6-Tetrahydroxy-4-(Phosphonatooxy)Cyclohexyl Phosphate + Diglyceride | cytoplasm | - | Plcb1 or Plce1 or Plch2 or Plcd3 or Plcz1 or Plch1 or Plcl1 or Plcb3 or Plcd1 or Plcxd2 or Plcb4 or Plcg1 or Plcg2 or Plcb2 or Plcd4 | -
PI4PP: Phosphatidylinositol-4-phosphate 4-phosphatase | H2O + 1-Phosphatidyl-1D-Myo-Inositol 4-Phosphate → Orthophosphate + 1-Phosphatidyl-1D-Myo-Inositol | cytoplasm | - | - | -
PIK5: Phosphatidylinositol 5-kinase | ATP + 1-Phosphatidyl-1D-Myo-Inositol → H+ + ADP + 1-Phosphatidyl-1D-Myo-Inositol 5-Phosphate | cytoplasm | - | Pip5k1a or Pip5k1c or Pip5k1b | -
PI5P4K: Phosphatidylinositol-5-phosphate 4-kinase | ATP + 1-Phosphatidyl-1D-Myo-Inositol 5-Phosphate → H+ + ADP + Phosphatidylinositol 4,5-Bisphosphate | cytoplasm | - | Pi4ka or Pi4k2a or Pi4kb | -
PI45P4P: Phosphatidylinositol-4,5-bisphosphate 4-phosphatase | H2O + Phosphatidylinositol 4,5-Bisphosphate → Orthophosphate + 1-Phosphatidyl-1D-Myo-Inositol 5-Phosphate | cytoplasm | - | - | -
PI5P3K: Phosphatidylinositol-5-phosphate 3-kinase | ATP + 1-Phosphatidyl-1D-Myo-Inositol 5-Phosphate → H+ + ADP + 1-Phosphatidyl-1D-Myo-Inositol 3,5-Bisphosphate | cytoplasm | - | (Pik3r1 and Pik3cb) or (Pik3r5 and Pik3cg) or (Pik3r1 and Pik3ca) or (Pik3cd and Pik3r1) or Pik3c2b or Pik3c2a or (Pik3cd and Pik3r2) or (Pik3r1 and Pik3cd) or (Pik3r2 and Pik3cb) or (Pik3ca and Pik3r1) or Pik3c2g or (Pik3ca and Pik3r3) or (Pik3cb and Pik3r1) or (Hcst and Pik3cg) or (Pik3cb and Pik3r3) or (Pik3r2 and Pik3ca) or Pik3c3 or (Pik3cd and Pik3r3) | -
HMR_6583: Phosphatidylinositol-3, 4, 5-Trisphosphate 3-Phosphatase | H2O + 1-Phosphatidyl-1D-Myo-Inositol 5-Phosphate → Orthophosphate + 1-Phosphatidyl-1D-Myo-Inositol | cytoplasm | - | Tpte or Pten | -
PIPLC: Phosphatidylinositol phospholipase C | H2O + 1-Phosphatidyl-1D-Myo-Inositol → H+ + Diglyceride + 1D-Myo-Inositol 1-Phosphate | cytoplasm | - | Plcb1 or Plcg2 or Plch1 or Plcd3 or Plcz1 or Plcd4 or Plch2 or Plcg1 or Plce1 or Plcxd2 or Plcb4 or Plcb3 or Plcl1 or Plcb2 or Plcd1 | -
PIK3: Phosphatidylinositol 3-kinase | ATP + 1-Phosphatidyl-1D-Myo-Inositol → H+ + ADP + 1-Phosphatidyl-1D-Myo-Inositol 3-Phosphate | cytoplasm | - | (Pik3r1 and Pik3cb) or (Pik3r5 and Pik3cg) or (Pik3ca and Pik3r1) or (Pik3cd and Pik3r1) or Pik3c2b or Pik3c2a or (Pik3cd and Pik3r2) or (Pik3r1 and Pik3cd) or (Pik3r2 and Pik3cb) or Pik3c2g or (Pik3ca and Pik3r3) or (Pik3cb and Pik3r1) or (Hcst and Pik3cg) or (Pik3cb and Pik3r3) or (Pik3r2 and Pik3ca) or Pik3c3 or (Pik3cd and Pik3r3) or (Pik3r1 and Pik3ca) | -
HMR_6580: 1-Phosphatidylinositol-4-Phosphate 5-Kinase | ATP + 1-Phosphatidyl-1D-Myo-Inositol → H+ + ADP + 1-Phosphatidyl-1D-Myo-Inositol 5-Phosphate | Golgi apparatus | - | Pip5k1b or Pip5k1a or Pip5kl1 or Pip5k1c | -
HMR_6584: Phosphatidylinositol-3, 4, 5-Trisphosphate 3-Phosphatase | H2O + 1-Phosphatidyl-1D-Myo-Inositol 5-Phosphate → 1-Phosphatidyl-1D-Myo-Inositol + Orthophosphate | Golgi apparatus | - | Tpte or Pten | -
PMI12346PS: 5 diphosphoinositol 1 2 3 4 6 pentakisphosphate synthase | ATP + Myo-Inositol Hexakisphosphate → ADP + 5-Diphosphoinositol Pentakisphosphate | cytoplasm | 2.7.4.21 | Ip6k2 or Ppip5k2 or Ip6k3 or Ppip5k1 or Ip6k1 | -
PMI12346PH: 5 diphosphoinositol 1 2 3 4 6 pentakisphosphate diphosphohydrolase | H2O + 5-Diphosphoinositol Pentakisphosphate → H+ + Orthophosphate + Myo-Inositol Hexakisphosphate | cytoplasm | 3.6.1.52 | Ip6k3 or Ip6k1 | -
PI345P3Pn: Phosphatidylinositol-3,4,5-trisphosphate 3-phosphatase, nuclear | H2O + 1-Phosphatidyl-1D-Myo-Inositol 3,4,5-Trisphosphate → Orthophosphate + Phosphatidylinositol 4,5-Bisphosphate | nucleus | - | Pten | -
PI45P3Kn: Phosphatidylinositol 4,5-bisphosphate 3-kinase, nuclear | ATP + Phosphatidylinositol 4,5-Bisphosphate → H+ + ADP + 1-Phosphatidyl-1D-Myo-Inositol 3,4,5-Trisphosphate | nucleus | - | - | -
PI345P5Pn: Phosphatidylinositol-3,4,5-trisphosphate 5-phosphatase, nuclear | H2O + 1-Phosphatidyl-1D-Myo-Inositol 3,4,5-Trisphosphate → Orthophosphate + 1-Phosphatidyl-1D-Myo-Inositol 3,4-Bisphosphate | nucleus | - | - | -
PI34P3Pn: Phosphatidylinositol-3,4-bisphosphate 3-phosphatase, nuclear | H2O + 1-Phosphatidyl-1D-Myo-Inositol 3,4-Bisphosphate → Orthophosphate + 1-Phosphatidyl-1D-Myo-Inositol 4-Phosphate | nucleus | - | - | -
PI4PLCn: Phosphatidylinositol 4-phosphate phospholipase C, nucleus | H2O + 1-Phosphatidyl-1D-Myo-Inositol 4-Phosphate → Diglyceride + H+ + (1R,2R,3R,4R,5R,6S)-2,3,5,6-Tetrahydroxy-4-(Phosphonatooxy)Cyclohexyl Phosphate | nucleus | - | Plcb1 | -
PI4P3Kn: Phosphatidylinositol 4-phosphate 3-kinase, nuclear | ATP + 1-Phosphatidyl-1D-Myo-Inositol 4-Phosphate → H+ + ADP + 1-Phosphatidyl-1D-Myo-Inositol 3,4-Bisphosphate | nucleus | - | - | -
PI34P5Kn: Phosphatidylinositol 3,4-bisphosphate 5-kinase, nuclear | ATP + 1-Phosphatidyl-1D-Myo-Inositol 3,4-Bisphosphate → H+ + ADP + 1-Phosphatidyl-1D-Myo-Inositol 3,4,5-Trisphosphate | nucleus | - | - | -
PI34P4Pn: Phosphatidylinositol-3,4-bisphosphate 4-phosphatase, nuclear | H2O + 1-Phosphatidyl-1D-Myo-Inositol 3,4-Bisphosphate → Orthophosphate + 1-Phosphatidyl-1D-Myo-Inositol 3-Phosphate | nucleus | - | - | -
PI3P3Pn: Phosphatidylinositol-3-phosphate 3-phosphatase, nuclear | H2O + 1-Phosphatidyl-1D-Myo-Inositol 3-Phosphate → Orthophosphate + 1-Phosphatidyl-1D-Myo-Inositol | nucleus | - | - | -
PIK5n: Phosphatidylinositol 5-kinase, nuclear | ATP + 1-Phosphatidyl-1D-Myo-Inositol → H+ + ADP + 1-Phosphatidyl-1D-Myo-Inositol 5-Phosphate | nucleus | - | - | -
PI5P4Kn: Phosphatidylinositol-5-phosphate 4-kinase, nuclear | ATP + 1-Phosphatidyl-1D-Myo-Inositol 5-Phosphate → H+ + ADP + Phosphatidylinositol 4,5-Bisphosphate | nucleus | - | - | -
PI45P5Pn: Phosphatidylinositol-4,5-bisphosphate 5-phosphatase, nuclear | H2O + Phosphatidylinositol 4,5-Bisphosphate → Orthophosphate + 1-Phosphatidyl-1D-Myo-Inositol 4-Phosphate | nucleus | - | - | -
PI4P5Kn: Phosphatidylinositol 4-phosphate 5-kinase, nuclear | ATP + 1-Phosphatidyl-1D-Myo-Inositol 4-Phosphate → H+ + ADP + Phosphatidylinositol 4,5-Bisphosphate | nucleus | - | - | -
PIK3n: Phosphatidylinositol 3-kinase, nuclear | ATP + 1-Phosphatidyl-1D-Myo-Inositol → H+ + ADP + 1-Phosphatidyl-1D-Myo-Inositol 3-Phosphate | nucleus | - | - | -
PI3P4Kn: Phosphatidylinositol 3-phosphate 4-kinase, nuclear | ATP + 1-Phosphatidyl-1D-Myo-Inositol 3-Phosphate → H+ + ADP + 1-Phosphatidyl-1D-Myo-Inositol 3,4-Bisphosphate | nucleus | - | - | -
PIK4n: Phosphatidylinositol 4-kinase, nuclear | ATP + 1-Phosphatidyl-1D-Myo-Inositol → H+ + ADP + 1-Phosphatidyl-1D-Myo-Inositol 4-Phosphate | nucleus | - | - | -
PIPLCn: Phosphatidylinositol phospholipase C, nucleus | H2O + 1-Phosphatidyl-1D-Myo-Inositol → Diglyceride + H+ + 1D-Myo-Inositol 1-Phosphate | nucleus | - | Plcb1 | -

Genes: Impa1, Impa2, Inpp1, Pi4k2a, Pi4ka, Pip5k1a, Pip5k1c, Pip5k1b, Pi4kb, Inpp5d, Synj1, Inppl1, Inpp5j, Inpp5b, Inpp5e, Inpp5a, Pip5kl1, Pik3cb, Pik3r1, Pik3cd, Pik3r3, Pik3r2, Pik3ca, Hcst, Pik3cg, Pik3r5, Pik3c2b, Pik3c2a, Pik3c2g, Pik3c3, Inpp4a, Inpp4b, Plcb1, Plcg2, Plch1, Plcd3, Plcz1, Plcd4, Plch2, Plcg1, Plce1, Plcxd2, Plcb4, Plcb3, Plcl1, Plcb2, Plcd1, Itpka, Itpkc, Itpkb, Tpte, Pten, Mtmr7, Phpt1, Mtmr1, Mtmr2, Mtmr6, Tns2, Nt5dc3, Fig4, Plppr5, Nt5c, Sgpp1, Ctdspl2, Ptprq, Dusp11, Ptpdc1, Plpp7, Sgpp2, Mtmr14, Pmpca, Inpp5f, Nt5m, Plpp6, Sacm1l, Mdp1, Ocrl, Synj2, Ip6k2, Ppip5k2, Ip6k3, Ppip5k1, Ip6k1, Itpk1, Isyna1, Minpp1, Miox